SRR9219824.asm1 (Gibbons-Lab/2021_microbiome_course_data): Transport, Outer Membrane Porin
Organism: an organism or community that the file does not name
80 reactions and 1 gene.
The model file names no subsystems; reactions are grouped by the subsystem or pathway that their identifiers have in BiGG, VMH, KEGG or MetaCyc, so a group may be only a fragment of its pathway.

1. 3AMP transport via diffusion (extracellular to periplasm)
   3 AMP [extracellular space] ⇌ 3 AMP [periplasm]

2. 3CMP transport via diffusion (extracellular to periplasm)
   3 CMP [extracellular space] ⇌ 3 CMP [periplasm]

3. 3GMP transport via diffusion (extracellular to periplasm)
   Guanosine 3 phosphate [extracellular space] ⇌ Guanosine 3 phosphate [periplasm]

4. 3UMP transport via diffusion (extracellular to periplasm)
   3 UMP [extracellular space] ⇌ 3 UMP [periplasm]

5. 5-Dehydro-D-gluconate transport via diffusion (extracellular to periplasm)
   5-Dehydro-D-gluconate [extracellular space] ⇌ 5-Dehydro-D-gluconate [periplasm]

6. 4-aminobutyrate transport via diffusion (extracellular to periplasm)
   4-Aminobutanoate [extracellular space] ⇌ 4-Aminobutanoate [periplasm]

7. N-Acetyl-D-glucosamine transport via diffusion (extracellular to periplasm)
   N-Acetyl-D-glucosamine [extracellular space] ⇌ N-Acetyl-D-glucosamine [periplasm]

8. Adenine transport via diffusion (extracellular to periplasm)
   Adenine [extracellular space] ⇌ Adenine [periplasm]

9. Alpha-ketoglutarate transport via diffusion (extracellular to periplasm)
   2-Oxoglutarate [extracellular space] ⇌ 2-Oxoglutarate [periplasm]

10. D-alanyl-D-alanine (DalaDala) transport via diffusion (extracellular to periplasm)
   D-Alanyl-D-alanine [extracellular space] ⇌ D-Alanyl-D-alanine [periplasm]

11. L-alanine transport via diffusion (extracellular to periplasm)
   L-Alanine [extracellular space] ⇌ L-Alanine [periplasm]

12. GlcNAc-anhMurNAc transport via diffusion (extracellular to periplasm)
   N-Acetyl-D-glucosamine(anhydrous)N-Acetylmuramic acid [extracellular space] ⇌ N-Acetyl-D-glucosamine(anhydrous)N-Acetylmuramic acid [periplasm]

13. L-arginine transport via diffusion (extracellular to periplasm)
   L-Arginine [extracellular space] ⇌ L-Arginine [periplasm]

14. L-aspartate transport via diffusion (extracellular to periplasm)
   L-Aspartate [extracellular space] ⇌ L-Aspartate [periplasm]

15. Beta-alanine transport via diffusion (extracellular to periplasm)
   Beta-Alanine [extracellular space] ⇌ Beta-Alanine [periplasm]

16. Calcium (Ca+2) transport via diffusion (extracellular to periplasm), EC 3.6.3.8
   Calcium [extracellular space] ⇌ Calcium [periplasm]

17. Cadmium (Cd+2) transport via diffusion (extracellular to periplasm)
   Cadmium [extracellular space] ⇌ Cadmium [periplasm]

18. Choline transport via diffusion (extracellular to periplasm)
   Choline [extracellular space] ⇌ Choline [periplasm]

19. Chitobiose transport via diffusion (extracellular to periplasm)
   N,N'-diacetylchitobiose [extracellular space] ⇌ N,N'-diacetylchitobiose [periplasm]

20. Citrate transport via diffusion (extracellular to periplasm)
   Citrate [extracellular space] ⇌ Citrate [periplasm]

21. Cellobiose transport transport via diffusion extracellular to periplasm
   Cellobiose [extracellular space] ⇌ Cellobiose [periplasm]

22. Chloride (Cl-1) transport via diffusion (extracellular to periplasm)
   Chloride [extracellular space] ⇌ Chloride [periplasm]

23. Chloramphenicol transport via diffusion (extracellular to periplasm)
   Chloramphenicol [extracellular space] ⇌ Chloramphenicol [periplasm]

24. CO2 transport via diffusion (extracellular to periplasm)
   CO2 [extracellular space] ⇌ CO2 [periplasm]
   Genes: none (spontaneous)

25. L-carnitine transport via diffusion (extracellular to periplasm)
   L-Carnitine [extracellular space] ⇌ L-Carnitine [periplasm]

26. Decanoate transport via diffusion (extracellular to periplasm)
   Decanoate (n-C10:0) [extracellular space] ⇌ Decanoate (n-C10:0) [periplasm]

27. D-serine transport via diffusion (extracellular to periplasm)
   D-Serine [extracellular space] ⇌ D-Serine [periplasm]

28. Ethanolamine transport via diffusion (extracellular)
   Ethanolamine [extracellular space] ⇌ Ethanolamine [periplasm]

29. Iron (II) transport via diffusion (extracellular to periplasm)
   Fe2+ [extracellular space] ⇌ Fe2+ [periplasm]

30. Iron (III) transport via diffusion (extracellular to periplasm)
   Iron (Fe3+) [extracellular space] ⇌ Iron (Fe3+) [periplasm]

31. D-glucose 1-phosphate transport via diffusion
   D-Glucose 1-phosphate [extracellular space] ⇌ D-Glucose 1-phosphate [periplasm]

32. Glycero-3-phosphocholine transport via diffusion (extracellular to periplasm)
   Sn-Glycero-3-phosphocholine [extracellular space] ⇌ Sn-Glycero-3-phosphocholine [periplasm]

33. Glycero-3-phosphoethanolamine transport via diffusion (extracellular to periplasm)
   Sn-Glycero-3-phosphoethanolamine [extracellular space] ⇌ Sn-Glycero-3-phosphoethanolamine [periplasm]

34. Glycero-3-phospho-1-inositol transport via diffusion (extracellular to periplasm)
   Sn-Glycero-3-phospho-1-inositol [extracellular space] ⇌ Sn-Glycero-3-phospho-1-inositol [periplasm]

35. D-gluconate transport via diffusion (extracellular to periplasm)
   D-Gluconate [extracellular space] ⇌ D-Gluconate [periplasm]

36. L-glutamine transport via diffusion (extracellular to periplasm)
   L-Glutamine [extracellular space] ⇌ L-Glutamine [periplasm]

37. Glycine betaine transport via diffusion (extracellular to periplasm)
   Glycine betaine [extracellular space] ⇌ Glycine betaine [periplasm]

38. Glycerol-2-phosphate transport via diffusion (extracellular to periplasm)
   Glycerol 2-phosphate [extracellular space] ⇌ Glycerol 2-phosphate [periplasm]

39. H2O transport via diffusion (extracellular to periplasm)
   H2O [extracellular space] ⇌ H2O [periplasm]
   Genes: none (spontaneous)

40. L-histidine transport via diffusion (extracellular to periplasm)
   L-Histidine [extracellular space] ⇌ L-Histidine [periplasm]

41. Hexanoate transport via diffusion (extracellular to periplasm)
   Hexanoate (n-C6:0) [extracellular space] ⇌ Hexanoate (n-C6:0) [periplasm]

42. L-idonate transport via diffusion (extracellular to periplasm)
   L-Idonate [extracellular space] ⇌ L-Idonate [periplasm]

43. L-isoleucine transport via diffusion (extracellular to periplasm)
   L-Isoleucine [extracellular space] ⇌ L-Isoleucine [periplasm]

44. L-alanyl-L-glutamate transport via diffusion (extracellular to periplasm)
   L-alanine-L-glutamate [extracellular space] ⇌ L-alanine-L-glutamate [periplasm]

45. L-lysine transport via diffusion (extracellular to periplasm)
   L-Lysine [extracellular space] ⇌ L-Lysine [periplasm]

46. D-mannose transport via diffusion (extracellular to periplasm)
   D-Mannose [extracellular space] ⇌ D-Mannose [periplasm]

47. Melibiose transport via diffusion (extracellular to periplasm)
   Melibiose [extracellular space] ⇌ Melibiose [periplasm]

48. Methanol transport via diffusion (extracellular to periplasm)
   Methanol [extracellular space] ⇌ Methanol [periplasm]
   Genes: none (spontaneous)

49. D-methionine transport via diffusion (extracellular to periplasm)
   D-Methionine [extracellular space] ⇌ D-Methionine [periplasm]

50. L-methionine transport via diffusion (extracellular to periplasm)
   L-Methionine [extracellular space] ⇌ L-Methionine [periplasm]

51. Magnesium (Mg+2) transport via diffusion (extracellular to periplasm)
   Magnesium [extracellular space] ⇌ Magnesium [periplasm]

52. S-methyl-L-methionine transport via diffusion (extracellular to periplasm)
   S-Methyl-L-methionine [extracellular space] ⇌ S-Methyl-L-methionine [periplasm]

53. Ammonia transport via diffusion (extracellular to periplasm)
   Ammonium [extracellular space] ⇌ Ammonium [periplasm]
   Genes: none (spontaneous)

54. NMN transport via diffusion (extracellular to periplasm)
   NMN [extracellular space] ⇌ NMN [periplasm]

55. Nitrite transport via diffusion (extracellular to periplasm)
   Nitrite [extracellular space] ⇌ Nitrite [periplasm]

56. Nitrate transport via diffusion (extracellular to periplasm)
   Nitrate [extracellular space] ⇌ Nitrate [periplasm]

57. Oxygen transport via diffusion (extracellular to periplasm)
   O2 [extracellular space] ⇌ O2 [periplasm]
   Genes: none (spontaneous)

58. Octanoate transport via diffusion (extracellular to periplasm)
   Octanoate (n-C8:0) [extracellular space] ⇌ Octanoate (n-C8:0) [periplasm]

59. Ornithine transport via diffusion (extracellular to periplasm)
   Ornithine [extracellular space] ⇌ Ornithine [periplasm]

60. Phenethylacetaldehyde transport via diffusion (extracellular to periplasm)
   Phenylacetaldehyde [extracellular space] ⇌ Phenylacetaldehyde [periplasm]

61. Phenethylamine transport via diffusion (extracellular to periplasm)
   Phenethylamine [extracellular space] ⇌ Phenethylamine [periplasm]

62. Propionate transport via diffusion
   Propionate (n-C3:0) [extracellular space] ⇌ Propionate (n-C3:0) [periplasm]

63. L-proline transport via diffusion (extracellular to periplasm)
   L-Proline [extracellular space] ⇌ L-Proline [periplasm]

64. Phospho-L-serine transport via diffusion (extracellular to periplasm)
   O-Phospho-L-serine [extracellular space] ⇌ O-Phospho-L-serine [periplasm]

65. Ribose 5-phosphate transport via diffusion (extracellular to periplasm)
   Alpha-D-Ribose 5-phosphate [extracellular space] ⇌ Alpha-D-Ribose 5-phosphate [periplasm]

66. Raffinose transport transport via diffusion extracellular to periplasm
   Raffinose [extracellular space] ⇌ Raffinose [periplasm]

67. Selenate transport via diffusion (extracellular to periplasm)
   Selenate [extracellular space] ⇌ Selenate [periplasm]

68. Shikimate transport via diffusion (extracellular to periplasm)
   Shikimate [extracellular space] ⇌ Shikimate [periplasm]

69. Selenite transport via diffusion (extracellular to periplasm)
   Selenite [extracellular space] ⇌ Selenite [periplasm]

70. Sulfate transport via diffusion (extracellular to periplasm)
   Sulfate [extracellular space] ⇌ Sulfate [periplasm]

71. Sucrose transport transport via diffusion (extracellular to periplasm)
   Sucrose [extracellular space] ⇌ Sucrose [periplasm]

72. Sucrose transport via permease
   Sucrose [periplasm] → Sucrose [cytosol]
   Genes: k141_26_189

73. Phospho-L-threonine transport via diffusion (extracellular to periplasm)
   L-Threonine O-3-phosphate [extracellular space] ⇌ L-Threonine O-3-phosphate [periplasm]

74. Trehalose transport via diffusion (extracellular to periplasm)
   Trehalose [extracellular space] ⇌ Trehalose [periplasm]

75. UMP transport via diffusion (extracellular to periplasm)
   UMP [extracellular space] ⇌ UMP [periplasm]

76. Uric acid transport
   Urate [extracellular space] ⇌ Urate [periplasm]

77. Uracil transport via diffusion (extracellular to periplasm)
   Uracil [extracellular space] ⇌ Uracil [periplasm]

78. L-valine transport via diffusion (extracellular to periplasm)
   L-Valine [extracellular space] ⇌ L-Valine [periplasm]

79. Xanthine transport via diffusion (extracellular to periplasm)
   Xanthine [extracellular space] ⇌ Xanthine [periplasm]

80. D-xylose transport via diffusion (extracellular to periplasm)
   D-Xylose [extracellular space] ⇌ D-Xylose [periplasm]